ArabidopsisCoreModel (emilpaulitz/PCM): Phenylalanine, tyrosine and tryptophan biosynthesis,MetaCyc:L-phenylalanine biosynthesis II,MetaCyc:L-tyrosine biosynthesis II
Organism: Arabidopsis thaliana
3 reactions and 2 genes.

reaction | equation | compartment | EC | gene rule | PMID
R01715: Chorismate pyruvatemutase | Chorismate <-> Prephenate | chloroplast | 5.4.99.5 | CM1 [At3g29200] | -
R07276: L-arogenate:2-oxoglutarate aminotransferase | 2-Oxoglutarate + Arogenate <-> L-Glutamate + Prephenate | chloroplast | 2.6.1.79 | AAT [At2g22250] | -
R01731: L-arogenate:2-oxoglutarate aminotransferase | Oxaloacetate + Arogenate <-> L-Aspartate + Prephenate | chloroplast | 2.6.1.57, 2.6.1.78 | AAT [At2g22250] | -

Genes: CM1, AAT